Citric acid cycle in Helicobacter pylori Hp P 74
Subsystem of AGORA2 Helicobacter pylori Hp P 74, a genome-scale metabolic model of Helicobacter pylori Hp P 74, version 2.01. It holds 15 reactions and 16 genes.
Reactions are grouped by the subsystem they have in other AGORA2 strains.

1. aconitase (half-reaction A, Citrate hydro-lyase), EC 4.2.1.3
   Citrate <-> cis-Aconitate + Water  (cytoplasm)
   Genes: AYS53_RS06705

2. aconitase (half-reaction B, Isocitrate hydro-lyase), EC 4.2.1.3
   cis-Aconitate + Water <-> Isocitrate  (cytoplasm)
   Genes: AYS53_RS06705

3. Isocitrate Dehydrogenase (NADP), EC 1.1.1.42
   Isocitrate + Nicotinamide adenine dinucleotide phosphate -> 2-Oxoglutarate + Carbon dioxide + Nicotinamide adenine dinucleotide phosphate - reduced  (cytoplasm)
   Genes: 992091.3.247_7.peg

4. 2-oxoglutarate synthase (rev), EC 1.2.7.3
   Carbon dioxide + Reduced ferredoxin + Succinyl-CoA <-> 2-Oxoglutarate + Coenzyme A + Oxidized ferredoxin + proton  (cytoplasm)
   Genes: 992091.3.1210_16.peg or 992091.3.1211_14.peg or 992091.3.1213_17.peg

5. Oxaloacetate synthase, reversible, EC 2.3.3.1, 2.3.3.3, 4.1.3.7
   Citrate + Coenzyme A + proton <-> Acetyl-CoA + Water + Oxaloacetate  (cytoplasm)
   Genes: 992091.3.246.peg

6. (S)-Malate:FAD oxidoreductase, EC 1.1.5.4
   Flavin adenine dinucleotide oxidized + L-malate <-> Flavin adenine dinucleotide reduced + Oxaloacetate  (cytoplasm)
   Genes: WP_000061386.1 or AYS53_RS01415

7. ITP oxaloacetate carboxy lyase adding ITP phosphoenolpyruvate forming, irreversible
   ITP(3-) + Oxaloacetate -> Carbon dioxide + IDP(3-) + Phosphoenolpyruvate  (cytoplasm)
   Genes: AYS53_RS07020

8. succinate dehyrdogenase, EC 1.3.99.1
   Flavin adenine dinucleotide reduced + Ubiquinone-8 <-> Flavin adenine dinucleotide oxidized + Ubiquinol-8  (cytoplasm)
   Genes: AYS53_RS03440 and AYS53_RS03435

9. fumarate reductase, EC 1.3.99.1
   Fumarate + Menaquinol 8 -> Menaquinone 8 + Succinate  (cytoplasm)
   Genes: 992091.3.719_25.peg or 992091.3.720_22.peg

10. Malate dehydrogenase (menaquinone 8 as acceptor), EC 1.1.5.4
   L-malate + Menaquinone 8 -> Menaquinol 8 + Oxaloacetate  (cytoplasm)
   Genes: 992091.3.308_40.peg

11. succinate dehydrogenase, EC 1.3.5.2
   Flavin adenine dinucleotide oxidized + Succinate <-> Flavin adenine dinucleotide reduced + Fumarate  (cytoplasm)
   Genes: (unknown gene and AYS53_RS03440 and AYS53_RS03435) or WP_000705946.1

12. fumarate reductase, EC 1.3.99.1
   2-Demethylmenaquinol 8 + Fumarate -> 2-Demethylmenaquinone 8 + Succinate  (cytoplasm)
   Genes: 992091.3.719_25.peg or 992091.3.720_22.peg

13. fumarate reductase, EC 1.3.99.1
   Fumarate + Ubiquinol-8 -> Ubiquinone-8 + Succinate  (cytoplasm)

14. Fumarase, EC 4.2.1.2
   Fumarate + Water <-> L-malate  (cytoplasm)
   Genes: 992091.3.503_36.peg

15. Malate dehydrogenase (ubiquinone 8 as acceptor), EC 1.1.5.4
   L-malate + Ubiquinone-8 -> Oxaloacetate + Ubiquinol-8  (cytoplasm)
   Genes: 992091.3.308_40.peg